AGORA2 Escherichia coli PA9: genome-scale metabolic model of Escherichia coli PA9 (version 2.01)
AGORA2 reconstructs the metabolism of human-associated microbes: drafts from KBase/ModelSEED refined with the DEMETER pipeline (Heinken et al. 2023, PMID 36658342).

The model has 3144 reactions, 2579 metabolites and 898 genes. Metabolites by compartment: cytosol 1483, extracellular space 548, periplasm 548.

Subsystems (reactions, genes):
- Transport, periplasmatic: 1129, 0
- Exchange/demand reaction: 570, 106
- Glycerophospholipid metabolism: 190, 31
- Drug metabolism: 184, 4
- Fatty acid synthesis: 126, 10
- Nucleotide interconversion: 77, 47
- Arginine and proline metabolism: 36, 36
- Cell wall biosynthesis: 36, 22
- Reactions with no subsystem: 36, 14
- Glycolysis/gluconeogenesis: 33, 42
- Lipopolysaccharide biosynthesis: 30, 22
- Valine, leucine, and isoleucine metabolism: 29, 28
- Ubiquinone and other terpenoid-quinone biosynthesis: 27, 17
- Phenylalanine metabolism: 25, 24
- Pentose phosphate pathway: 25, 19
- Pyruvate metabolism: 24, 34
- Folate metabolism: 24, 19
- Citric acid cycle: 23, 31
- Pyrimidine synthesis: 23, 17
- Methionine and cysteine metabolism: 20, 22
- Vitamin B12 metabolism: 20, 13
- Starch and sucrose metabolism: 20, 14
- Glycine, serine, alanine, and threonine metabolism: 20, 23
- Fructose and mannose metabolism: 19, 22
- Peptide metabolism: 18, 9
- NAD metabolism: 18, 16
- Biotin metabolism: 17, 9
- Terpenoid backbone biosynthesis: 16, 9
- Lysine metabolism: 15, 11
- Vitamin B6 metabolism: 14, 15
- Purine catabolism: 14, 15
- Pentose and glucuronate interconversions: 14, 14
- Thiamine metabolism: 14, 14
- Vitamin B2 metabolism: 14, 13
- Aminosugar metabolism: 13, 13
- Purine synthesis: 13, 11
- Histidine metabolism: 13, 10
- Glyoxylate and dicarboxylate metabolism: 13, 20
- CoA synthesis: 12, 11
- Pyrimidine catabolism: 12, 7
- Propanoate metabolism: 11, 12
- Tryptophan metabolism: 11, 12
- Glutamate metabolism: 10, 15
- Fatty acid oxidation: 10, 10
- Alanine and aspartate metabolism: 10, 12
- Heme synthesis: 9, 8
- Butanoate metabolism: 8, 7
- Glutathione metabolism: 8, 14
- Galactose metabolism: 8, 9
- Urea cycle: 7, 10
- Sulfur metabolism: 7, 9
- Ascorbate and aldarate metabolism: 6, 4
- Nitrogen metabolism: 6, 3
- Tyrosine metabolism: 5, 6
- Unassigned: 5, 3
- Nucleotide salvage pathway: 4, 4
- Others: 4, 4
- Cholesterol metabolism: 4, 3
- Bile acid metabolism: 3, 0
- Tetrahydrobiopterin metabolism: 3, 2
- Plant polysaccharide degradation: 3, 1
- Inositol phosphate metabolism: 3, 1
- ROS detoxification: 3, 8
- Aminobenzoate degradation: 2, 2
- Beta-alanine metabolism: 2, 2
- Biosynthesis of siderophore group nonribosomal peptides: 2, 2
- Nucleotide sugar metabolism: 2, 2
- tRNA Charging: 2, 2
- Carbon fixation pathways in prokaryotes: 1, 2
- Benzoate degradation: 1, 0
- Transport, extracellular: 1, 0
- Heparan sulfate degradation: 1, 2
- Miscellaneous: 1, 2
- Squalene and cholesterol synthesis: 1, 1
- Oxidative phosphorylation: 1, 1
- Lipoate metabolism: 1, 1
- Selenoamino acid metabolism: 1, 1
- Naphthalene degradation: 1, 1